NT5045 (franciscozorrilla/melanie_screen_GEMs): Aromatic Compound degradation
Organism: an organism or community that the file does not name
4 reactions.
The model file names no subsystems; reactions are grouped by the subsystem or pathway that their identifiers have in BiGG, VMH, KEGG or MetaCyc, so a group may be only a fragment of its pathway.

- ATP + CoA + 4 H+ + Benzoate => AMP + Diphosphate + Benzoyl-CoA in the cytosol. Benzoate CoA ligase (EC 6.2.1.25), no gene assigned.
- CoA + 4 H+ + O-Succinylbenzoyl-CoA <=> Succinyl-CoA + Benzoyl-CoA in the cytosol. Benzoylsuccinyl-CoA thiolase, no gene assigned.
- 4 H+ + Succinyl-CoA + Benzoate <=> Succinate + Benzoyl-CoA in the cytosol. Succinyl:benzoate CoA transferase, no gene assigned.
- P-Cresol [periplasm] <=> P-Cresol [extracellular space]. P-cresol transport vis diffusion (extra-organism to periplasm), no gene assigned.